Citric acid cycle in Bacteroides fragilis YCH46
Subsystem of AGORA2 Bacteroides fragilis YCH46, a genome-scale metabolic model of Bacteroides fragilis YCH46, version 2.01. It holds 16 reactions and 16 genes.

1. aconitase (half-reaction A, Citrate hydro-lyase), EC 4.2.1.3
   Citrate <=> cis-Aconitate + Water  (cytosol)
   Genes: 6666666.58861.peg.3877

2. aconitase (half-reaction B, Isocitrate hydro-lyase), EC 4.2.1.3
   cis-Aconitate + Water <=> Isocitrate  (cytosol)
   Genes: 6666666.58861.peg.3877

3. Isocitrate Dehydrogenase (NADP), EC 1.1.1.42
   Isocitrate + Nicotinamide adenine dinucleotide phosphate => 2-Oxoglutarate + Carbon dioxide + Nicotinamide adenine dinucleotide phosphate - reduced  (cytosol)
   Genes: 295405.11.3602_7.peg

4. 2-oxoglutarate synthase (rev), EC 1.2.7.3
   Carbon dioxide + Reduced ferredoxin + Succinyl-CoA <=> 2-Oxoglutarate + Coenzyme A + Oxidized ferredoxin + proton  (cytosol)
   Genes: 295405.11.4280_14.peg

5. Oxaloacetate synthase, reversible, EC 2.3.3.1, 2.3.3.3, 4.1.3.7
   Citrate + Coenzyme A + proton <=> Acetyl-CoA + Water + Oxaloacetate  (cytosol)
   Genes: 295405.11.3601.peg

6. Malate Dehydrogenase, EC 1.1.1.299, 1.1.1.37
   L-malate + Nicotinamide adenine dinucleotide <=> proton + Nicotinamide adenine dinucleotide - reduced + Oxaloacetate  (cytosol)
   Genes: 295405.11.3828_38.peg or 295405.11.557_38.peg

7. phosphoenolpyruvate carboxykinase, EC 4.1.1.49
   ATP + Oxaloacetate <=> ADP + Carbon dioxide + Phosphoenolpyruvate  (cytosol)
   Genes: 6666666.58861.peg.4592

8. succinate dehyrdogenase, EC 1.3.99.1
   Flavin adenine dinucleotide reduced + Ubiquinone-8 <=> Flavin adenine dinucleotide oxidized + Ubiquinol-8  (cytosol)
   Genes: 6666666.58861.peg.4691 and 6666666.58861.peg.4690

9. fumarate reductase, EC 1.3.99.1
   Fumarate + Menaquinol 8 => Menaquinone 8 + Succinate  (cytosol)
   Genes: 295405.11.4377_25_32.peg or 295405.11.4378_22.peg or 295405.11.4379_23.peg

10. succinate dehydrogenase (irreversible) (menaquinone8)
   Menaquinone 8 + Succinate => Fumarate + Menaquinol 8  (cytosol)
   Genes: 295405.11.4377_25_32.peg

11. fumarate reductase, EC 1.3.99.1
   2-Demethylmenaquinol 8 + Fumarate => 2-Demethylmenaquinone 8 + Succinate  (cytosol)
   Genes: 295405.11.4377_25_32.peg or 295405.11.4378_22.peg or 295405.11.4379_23.peg

12. succinate dehydrogenase (irreversible), EC 1.3.5.2
   Ubiquinone-8 + Succinate => Fumarate + Ubiquinol-8  (cytosol)
   Genes: 295405.11.4377_25_32.peg

13. fumarate reductase, EC 1.3.99.1
   Fumarate + Ubiquinol-8 => Ubiquinone-8 + Succinate  (cytosol)

14. succinyl-CoA synthetase (ADP-forming), EC 6.2.1.5
   ATP + Coenzyme A + Succinate <=> ADP + hydrogenphosphate + Succinyl-CoA  (cytosol)
   Genes: 295405.11.2187_20.peg or 295405.11.2188_21.peg

15. SUCD1i
   Flavin adenine dinucleotide oxidized + Succinate => Flavin adenine dinucleotide reduced + Fumarate  (cytosol)

16. Fumarase, EC 4.2.1.2
   Fumarate + Water <=> L-malate  (cytosol)
   Genes: 295405.11.4068_36.peg or 295405.11.687_34.peg

Genes: 6666666.58861.peg.3877, 295405.11.4377_25_32.peg, 295405.11.4378_22.peg, 295405.11.4379_23.peg, 295405.11.4068_36.peg, 295405.11.687_34.peg, 295405.11.3602_7.peg, 295405.11.3828_38.peg, 295405.11.557_38.peg, 295405.11.3601.peg, 295405.11.4280_14.peg, 6666666.58861.peg.4592, 6666666.58861.peg.4691, 6666666.58861.peg.4690, 295405.11.2187_20.peg, 295405.11.2188_21.peg